# De Novo Triacylglycerol Biosynthesis TG(19:0/i-24:0/i-13:0) (SMP0101767, PW102807)

Organism: Mus musculus
Category: Metabolic
Propagated by homology from PW034492

## Summary
A triglyceride (TG, triacylglycerol, TAG, or triacylglyceride) is an ester derived from glycerol and three fatty acids. Triglycerides are the main constituents of body fat in humans and other animals, as well as vegetable fat. They are also present in the blood to enable the bidirectional transference of adipose fat and blood glucose from the liver, and are a major component of human skin oils (Wikipedia). De novo biosynthesis of triglycerides is also known as the phosphatidic acid pathway, and it is mainly associated with the liver and adipose tissue. All membrane-localized enzymes are coloured dark green in the image. First, dihydroxyacetone phosphate (or glycerone phosphate) from glycolysis is used by the cytosolic enzyme glycerol-3-phosphate dehydrogenase [NAD(+)] to synthesize sn-glycerol 3-phosphate. Second, the mitochondrial outer membrane enzyme glycerol-3-phosphate acyltransferase esterifies an acyl-group to the sn-1 position of sn-glycerol 3-phosphate to form 1-acyl-sn-glycerol 3-phosphate (lysophosphatidic acid or LPA). The next three steps are localized to the endoplasmic reticulum membrane. The enzyme 1-acyl-sn-glycerol-3-phosphate acyltransferase converts LPA into phosphatidic acid (1,2-diacyl-sn-glycerol 3-phosphate) by esterifying an acyl-group to the sn-2 position of the glycerol backbone. Next, magnesium-dependent phosphatidate phosphatase catalyzes the conversion of phosphatidic acid into diacylglycerol. Last, the enzyme diacylglycerol O-acyltransferase synthesizes triacylglycerol from diacylglycerol and a fatty acyl-CoA.

## Proteins
Diacylglycerol O-acyltransferase 1 (Dgat1, Q9Z2A7); Glycerol-3-phosphate acyltransferase 1, mitochondrial (Gpam, Q61586); Phosphatidate phosphatase LPIN1 (Lpin1, Q91ZP3); 1-acyl-sn-glycerol-3-phosphate acyltransferase beta (Agpat2, Q8K3K7); Glycerol-3-phosphate dehydrogenase [NAD(+)], cytoplasmic (Gpd1, P13707)

## Metabolites
Coenzyme A; DG(19:0/i-24:0/0:0); Dihydroxyacetone phosphate; Glycerol 3-phosphate; Hydrogen Ion; Isotetracosanoyl-CoA; Isotridecanoyl-CoA; LPA(19:0/0:0); NAD; NADH; Nonadecanoyl-CoA; PA(19:0/i-24:0); Phosphate; TG(19:0/i-24:0/i-13:0); Water

## Steps
1. NADH + Dihydroxyacetone phosphate + Hydrogen Ion => NAD + Glycerol 3-phosphate; catalyst: Glycerol-3-phosphate dehydrogenase [NAD(+)], cytoplasmic (Gpd1)
2. Nonadecanoyl-CoA + Glycerol 3-phosphate => Coenzyme A + LPA(19:0/0:0); catalyst: Glycerol-3-phosphate acyltransferase 1, mitochondrial (Gpam)
3. Transport: LPA(19:0/0:0) [Mitochondrial Outer Membrane] => LPA(19:0/0:0) [Endoplasmic Reticulum Membrane]
4. Isotetracosanoyl-CoA + LPA(19:0/0:0) => Coenzyme A + PA(19:0/i-24:0); catalyst: 1-acyl-sn-glycerol-3-phosphate acyltransferase beta (Agpat2)
5. Water + PA(19:0/i-24:0) => DG(19:0/i-24:0/0:0) + Phosphate; catalyst: Phosphatidate phosphatase LPIN1 (Lpin1)
6. DG(19:0/i-24:0/0:0) + Isotridecanoyl-CoA => Coenzyme A + TG(19:0/i-24:0/i-13:0); catalyst: Diacylglycerol O-acyltransferase 1 (Dgat1)

## Linked pathways
Glycolysis via Dihydroxyacetone phosphate

## References
PMID 8944226